# Cardiolipin Biosynthesis CL(i-15:0/19:0/20:0/24:0) (SMP0245770)

Organism: Homo sapiens
Category: Metabolite Pathway / Metabolic

## Summary
Cardiolipin (CL) is an important component of the inner mitochondrial membrane where it constitutes about 20% of the total lipid composition. It is essential for the optimal function of numerous enzymes that are involved in mitochondrial energy metabolism (Wikipedia). Cardiolipin biosynthesis occurs mainly in the mitochondria, but there also exists an alternative synthesis route for CDP-diacylglycerol that takes place in the endoplasmic reticulum. This second route may supplement this pathway. All membrane-localized enzymes are coloured dark green in the image. First, dihydroxyacetone phosphate (or glycerone phosphate) from glycolysis is used by the cytosolic enzyme glycerol-3-phosphate dehydrogenase [NAD(+)] to synthesize sn-glycerol 3-phosphate. Second, the mitochondrial outer membrane enzyme glycerol-3-phosphate acyltransferase esterifies an acyl-group to the sn-1 position of sn-glycerol 3-phosphate to form 1-acyl-sn-glycerol 3-phosphate (lysophosphatidic acid or LPA). Third, the enzyme 1-acyl-sn-glycerol-3-phosphate acyltransferase converts LPA into phosphatidic acid (PA or 1,2-diacyl-sn-glycerol 3-phosphate) by esterifying an acyl-group to the sn-2 position of the glycerol backbone. PA is then transferred to the inner mitochondrial membrane to continue cardiolipin synthesis. Fourth, magnesium-dependent phosphatidate cytidylyltransferase catalyzes the conversion of PA into CDP-diacylglycerol. Fifth, CDP-diacylglycerol--glycerol-3-phosphate 3-phosphatidyltransferase synthesizes phosphatidylglycerophosphate (PGP). Sixth, phosphatidylglycerophosphatase and protein-tyrosine phosphatase dephosphorylates PGP to form phosphatidylglycerol (PG). Last, cardiolipin synthase catalyzes the synthesis of cardiolipin by transferring a phosphatidyl group from a second CDP-diacylglycerol to PG. It requires a divalent metal cation cofactor.

## Proteins
Glycerol-3-phosphate dehydrogenase [NAD(+)], cytoplasmic (GPD1, P21695); 1-Acyl-sn-glycerol-3-phosphate acyltransferase epsilon (AGPAT5, Q9NUQ2); Phosphatidate cytidylyltransferase 2 (CDS2, O95674); CDP-diacylglycerol--glycerol-3-phosphate 3-phosphatidyltransferase, mitochondrial (PGS1, Q32NB8); Phosphatidylglycerophosphatase and protein-tyrosine phosphatase 1 (PTPMT1, Q8WUK0); Cardiolipin synthase (CRLS1, Q9UJA2); Glycerol-3-phosphate acyltransferase

## Genes in the diagram
GPAM

## Metabolites
CDP-DG(20:0/24:0); Coenzyme A; Cytidine monophosphate; Cytidine triphosphate; Dihydroxyacetone phosphate; Glycerol 3-phosphate; Hydrogen Ion; Isopentadecanoyl-CoA; LysoPA(i-15:0/0:0); NAD; NADH; Nonadecanoyl-CoA; PG(16:0/16:0); Phosphate; Pyrophosphate; Water

## Reactions among these elements
1. Dihydroxyacetone phosphate + NADH => Glycerol 3-phosphate + NAD; catalyst: Glycerol-3-phosphate dehydrogenase [NAD(+)], cytoplasmic (GPD1)
2. Isopentadecanoyl-CoA + Glycerol 3-phosphate => Coenzyme A + LysoPA(i-15:0/0:0); catalyst: Glycerol-3-phosphate acyltransferase

## References
PMID 16678169, PMID 21173190, PMID 22409430, PMID 18238778, PMID 24549054, PMID 7772607, PMID 14702039, PMID 17974005